A KEGG organism pathway
Organism: Corynebacterium pseudotuberculosis PAT10 (Prokaryotes > Bacteria > Actinomycetota > Corynebacterium) (part 2 of 2)
The steps and any description are KEGG's general ones. This genome's genes are matched to them by orthology.

## Further reactions
- L-Arogenate <=> L-Phenylalanine. L-Arogenate <=> L-Phenylalanine + H2O + CO2 (R00691, EC 4.2.1.51). Catalysed by prephenate dehydratase: pheA.
- trans,trans-Farnesyl diphosphate <=> di-trans,poly-cis-Undecaprenyl diphosphate. trans,trans-Farnesyl diphosphate + 8 Isopentenyl diphosphate <=> di-trans,poly-cis-Undecaprenyl diphosphate + 8 Diphosphate (R06447, EC 2.5.1.31). Catalysed by undecaprenyl diphosphate synthase: uppS2 (CpPAT10_1521).
- Acetyl-CoA <=> Malonyl-CoA. ATP + Acetyl-CoA + HCO3- <=> ADP + Orthophosphate + Malonyl-CoA (R00742, EC 6.4.1.2). Catalysed by acetyl-CoA/propionyl-CoA/long-chain acyl-CoA carboxylase, biotin carboxylase, biotin carboxyl carrier protein: accBC (CpPAT10_0481).
- Phosphoenolpyruvate + Glycerone <=> Pyruvate + Glycerone phosphate (R01012, EC 2.7.1.121). Catalysed by phosphoenolpyruvate---glycerone phosphotransferase subunit DhaK: dhaK (CpPAT10_1058).
- Pyruvate <=> Phosphoenolpyruvate. ATP + Pyruvate <=> ADP + Phosphoenolpyruvate (R00200, EC 2.7.1.40). Catalysed by pyruvate kinase: pyk (CpPAT10_1345).
- Pyruvate <=> Acetyl-CoA. Pyruvate + CoA + NAD+ <=> Acetyl-CoA + CO2 + NADH + H+ (R00209, EC 1.2.1.104). Catalysed by pyruvate dehydrogenase E1 component: aceE (CpPAT10_1498); dihydrolipoyl dehydrogenase: lpd.
- Oxaloacetate <=> Phosphoenolpyruvate. GTP + Oxaloacetate <=> GDP + Phosphoenolpyruvate + CO2 (R00431, EC 4.1.1.32). Catalysed by phosphoenolpyruvate carboxykinase (GTP): pckG (CpPAT10_1949).
- Oxaloacetate <=> Phosphoenolpyruvate. ITP + Oxaloacetate <=> IDP + Phosphoenolpyruvate + CO2 (R00726, EC 4.1.1.32). Catalysed by phosphoenolpyruvate carboxykinase (GTP): pckG.
- L-Tyrosine <=> 3-(4-Hydroxyphenyl)pyruvate. L-Tyrosine + 2-Oxoglutarate <=> 3-(4-Hydroxyphenyl)pyruvate + L-Glutamate (R00734, EC 2.6.1.9). Catalysed by histidinol-phosphate aminotransferase: pat, hisC, cobC.
- Isopentenyl diphosphate + Geranyl diphosphate <=> 2-cis,6-trans-Farnesyl diphosphate. Geranyl diphosphate + Isopentenyl diphosphate <=> 2-cis,6-trans-Farnesyl diphosphate + Diphosphate (R08528, EC 2.5.1.68). Catalysed by short-chain Z-isoprenyl diphosphate synthase: uppS1 (CpPAT10_0723).
- Dimethylallyl diphosphate <=> tRNA containing 6-isopentenyladenosine. Dimethylallyl diphosphate + tRNA adenine <=> Diphosphate + tRNA containing 6-isopentenyladenosine (R01122, EC 2.5.1.75). Catalysed by tRNA dimethylallyltransferase: miaA (CpPAT10_1239).
- Dimethylallyl diphosphate <=> 1-Hydroxy-2-methyl-2-butenyl 4-diphosphate. Dimethylallyl diphosphate + 2 Oxidized ferredoxin + H2O <=> 1-Hydroxy-2-methyl-2-butenyl 4-diphosphate + 2 Reduced ferredoxin + 2 H+ (R08210, EC 1.17.7.4). Catalysed by 4-hydroxy-3-methylbut-2-en-1-yl diphosphate reductase: ispH.
- 2,3-Dihydroxybenzoate <=> Enterochelin. 6 ATP + 3 2,3-Dihydroxybenzoate + 3 L-Serine <=> Enterochelin + 6 AMP + 6 Diphosphate (R07644, EC 6.3.2.14). Catalysed by enterobactin synthetase component D / holo-[acyl-carrier protein] synthase: entD (CpPAT10_1270).
- (S)-2-Acetolactate <=> (R)-Acetoin. (S)-2-Acetolactate <=> (R)-Acetoin + CO2 (R02948, EC 4.1.1.5). Catalysed by acetolactate decarboxylase: alsD (CpPAT10_0785).
- L-Valine <=> 3-Methyl-2-oxobutanoic acid. L-Valine + Pyruvate <=> 3-Methyl-2-oxobutanoic acid + L-Alanine (R01215, EC 2.6.1.66). Catalysed by alanine-synthesizing transaminase: aspC (CpPAT10_1931).
- 2-Oxoglutarate <=> Succinyl-CoA. 2-Oxoglutarate + CoA + NAD+ <=> Succinyl-CoA + CO2 + NADH + H+ (R08549, EC 1.2.1.105). Catalysed by dihydrolipoyl dehydrogenase: lpd; multifunctional 2-oxoglutarate metabolism enzyme: odhA (CpPAT10_0796).
- L-Glutamate <=> L-Glutamyl 5-phosphate. ATP + L-Glutamate <=> ADP + L-Glutamyl 5-phosphate (R00239, EC 2.7.2.11). Catalysed by glutamate 5-kinase: proB (CpPAT10_1584).
- L-Glutamate <=> N-Acetyl-L-glutamate. Acetyl-CoA + L-Glutamate <=> CoA + N-Acetyl-L-glutamate (R00259, EC 2.3.1.1). Catalysed by glutamate N-acetyltransferase / amino-acid N-acetyltransferase: argJ (CpPAT10_0947); N-acetylglutamate synthase: CpPAT10_1825.
- N-Acetyl-L-glutamate <=> N-Acetyl-L-glutamate 5-phosphate. ATP + N-Acetyl-L-glutamate <=> ADP + N-Acetyl-L-glutamate 5-phosphate (R02649, EC 2.7.2.8). Catalysed by acetylglutamate kinase: argB (CpPAT10_0948).
- Uroporphyrinogen I <=> Coproporphyrinogen I. Uroporphyrinogen I <=> Coproporphyrinogen I + 4 CO2 (R04972, EC 4.1.1.37). Catalysed by uroporphyrinogen decarboxylase: hemE.
- Coproporphyrinogen III <=> Coproporphyrin III. Coproporphyrinogen III + 3 Oxygen <=> Coproporphyrin III + 3 Hydrogen peroxide (R04178, EC 1.3.3.15). Catalysed by protoporphyrinogen/coproporphyrinogen III oxidase: hemY.
- Protoporphyrin <=> Magnesium protoporphyrin. ATP + Protoporphyrin + Magnesium cation + H2O <=> ADP + Orthophosphate + Magnesium protoporphyrin + 2 H+ (R03877, EC 6.6.1.1). Catalysed by magnesium chelatase subunit I: CpPAT10_1289.
- Heme <=> Heme O. Heme + H2O + trans,trans-Farnesyl diphosphate <=> Heme O + Diphosphate (R07411, EC 2.5.1.141). Catalysed by heme o synthase: ctaB (CpPAT10_1095).
- Heme O <=> Heme A. Heme O + H2O + 2 Acceptor <=> Heme A + 2 Reduced acceptor (R07412, EC 1.17.99.9). Catalysed by heme a synthase: CpPAT10_1094.
- Heme <=> Biliverdin. Heme + 6 Reduced ferredoxin + 3 Oxygen + 6 H+ <=> Biliverdin + Fe2+ + CO + 6 Oxidized ferredoxin + 3 H2O (R11579, EC 1.14.15.20). Catalysed by heme oxygenase (biliverdin-producing, ferredoxin): hmuO (CpPAT10_1480).
- 3-Phospho-D-glycerate <=> 3-Phospho-D-glyceroyl phosphate. ATP + 3-Phospho-D-glycerate <=> ADP + 3-Phospho-D-glyceroyl phosphate (R01512, EC 2.7.2.3). Catalysed by phosphoglycerate kinase: pgk (CpPAT10_1104).
- 3-Phospho-D-glycerate <=> 3-Phosphonooxypyruvate. 3-Phospho-D-glycerate + NAD+ <=> 3-Phosphonooxypyruvate + NADH + H+ (R01513, EC 1.1.1.95). Catalysed by D-3-phosphoglycerate dehydrogenase / 2-oxoglutarate reductase: serA (CpPAT10_0895).
- L-Serine <=> Pyruvate. L-Serine <=> Pyruvate + Ammonia (R00220, EC 4.3.1.17). Catalysed by L-serine dehydratase: sdaA (CpPAT10_0371), sdaB (CpPAT10_1155).
- L-Serine <=> O-Phospho-L-serine. O-Phospho-L-serine + H2O <=> L-Serine + Orthophosphate (R00582, EC 3.1.3.3). Catalysed by phosphoserine phosphatase: serB (CpPAT10_1665).
- O-Phospho-L-serine <=> 3-Phosphonooxypyruvate. O-Phospho-L-serine + 2-Oxoglutarate <=> 3-Phosphonooxypyruvate + L-Glutamate (R04173, EC 2.6.1.52). Catalysed by phosphoserine aminotransferase: serC (CpPAT10_0605).
- L-Serine <=> L-Cysteine. L-Serine + Hydrogen sulfide <=> L-Cysteine + H2O (R00891, EC 4.2.1.22). Catalysed by cystathionine beta-synthase: cbs (CpPAT10_0620).
- L-Serine <=> L-Cystathionine. L-Serine + L-Homocysteine <=> L-Cystathionine + H2O (R01290, EC 4.2.1.22). Catalysed by cystathionine beta-synthase: cbs.
- L-Homocysteine <=> L-Methionine. 5-Methyltetrahydrofolate + L-Homocysteine <=> Tetrahydrofolate + L-Methionine (R00946, EC 2.1.1.13). Catalysed by 5-methyltetrahydrofolate--homocysteine methyltransferase: metH (CpPAT10_1046).
- 2-(2'-Methylthio)ethylmalic acid <=> 3-(2'-Methylthio)ethylmalic acid (R08620, EC 4.2.1.170). Catalysed by 3-isopropylmalate/(R)-2-methylmalate dehydratase large subunit: leuC.
- 2-Oxo-5-methylthiopentanoic acid <=> Homomethionine. 2-Oxo-5-methylthiopentanoic acid + L-Amino acid <=> Homomethionine + 2-Oxo acid (R08622, EC 2.6.1.-). Catalysed by branched-chain amino acid aminotransferase: ilvE.
- D-Glycerate <=> 2-Phospho-D-glycerate. D-Glycerate + ATP <=> 2-Phospho-D-glycerate + ADP (R08572, EC 2.7.1.165). Catalysed by glycerate 2-kinase: glxK (CpPAT10_1339).
- 2-Phospho-D-glycerate <=> Phosphoenolpyruvate. 2-Phospho-D-glycerate <=> Phosphoenolpyruvate + H2O (R00658, EC 4.2.1.11). Catalysed by enolase 1/2/3: eno (CpPAT10_0712).
- 2-Phospho-D-glycerate <=> 3-Phospho-D-glycerate (R01518, EC 5.4.2.11). Catalysed by 2,3-bisphosphoglycerate-dependent phosphoglycerate mutase: gpmA (CpPAT10_0263).
- Ammonia <=> L-Glutamine. L-Glutamine + H2O <=> L-Glutamate + Ammonia (R00256, EC 3.5.1.2, 6.3.5.5). Catalysed by carbamoyl-phosphate synthase large subunit: carB; carbamoyl-phosphate synthase small subunit: carA; phosphoribosylformylglycinamidine synthase subunit PurQ / glutaminase: purQ (CpPAT10_1729).
- L-Proline <=> (S)-1-Pyrroline-5-carboxylate. L-Proline + NAD+ <=> (S)-1-Pyrroline-5-carboxylate + NADH + H+ (R01248, EC 1.5.1.2). Catalysed by pyrroline-5-carboxylate reductase: proC (CpPAT10_0269).
- L-Proline <=> (S)-1-Pyrroline-5-carboxylate. L-Proline + NADP+ <=> (S)-1-Pyrroline-5-carboxylate + NADPH + H+ (R01251, EC 1.5.1.2). Catalysed by pyrroline-5-carboxylate reductase: proC.
- ATP + Glycerol <=> ADP + sn-Glycerol 3-phosphate (R00847, EC 2.7.1.30). Catalysed by glycerol kinase: glpK (CpPAT10_0092).
- Links sn-Glycerol 3-phosphate and Glycerol. sn-Glycerol 3-phosphate + H2O <=> Glycerol + Orthophosphate (R00841, EC 3.1.3.21). Catalysed by glycerol-1-phosphatase: nagD (CpPAT10_0957).
- Phosphatidate <=> CDP-diacylglycerol. CTP + Phosphatidate <=> Diphosphate + CDP-diacylglycerol (R01799, EC 2.7.7.41). Catalysed by phosphatidate cytidylyltransferase: cdsA (CpPAT10_1304).
- Phosphatidate <=> 1-Acyl-sn-glycerol 3-phosphate. Phosphatidate + CoA <=> 1-Acyl-sn-glycerol 3-phosphate + Acyl-CoA (R02241, EC 2.3.1.51). Catalysed by 1-acyl-sn-glycerol-3-phosphate acyltransferase: plsC (CpPAT10_1412).
- Links Triacylglycerol and 1,2-Diacyl-sn-glycerol. Triacylglycerol + CoA <=> 1,2-Diacyl-sn-glycerol + Acyl-CoA (R02251, EC 2.3.1.20). Catalysed by diacylglycerol O-acyltransferase / trehalose O-mycolyltransferase / mycolyltransferase Ag85: cmtB (CpPAT10_1964).
- ADP <=> ATP. ATP + NDP <=> ADP + Nucleoside triphosphate (R00331, EC 2.7.4.6). Catalysed by nucleoside-diphosphate kinase: ndk (CpPAT10_1591).
- L-Glutamate 5-semialdehyde <=> L-Glutamyl 5-phosphate. L-Glutamate 5-semialdehyde + Orthophosphate + NADP+ <=> L-Glutamyl 5-phosphate + NADPH + H+ (R03313, EC 1.2.1.41). Catalysed by glutamate-5-semialdehyde dehydrogenase: proA (CpPAT10_1580).
- N-Acetyl-L-glutamate 5-semialdehyde <=> N-Acetyl-L-glutamate 5-phosphate. N-Acetyl-L-glutamate 5-semialdehyde + Orthophosphate + NADP+ <=> N-Acetyl-L-glutamate 5-phosphate + NADPH + H+ (R03443, EC 1.2.1.38). Catalysed by N-acetyl-gamma-glutamyl-phosphate reductase: argC (CpPAT10_0946a).
- sn-Glycerol 3-phosphate <=> Glycerone phosphate. sn-Glycerol 3-phosphate + NAD+ <=> Glycerone phosphate + NADH + H+ (R00842, EC 1.1.1.94). Catalysed by glycerol-3-phosphate dehydrogenase (NAD(P)+): gpsA (CpPAT10_0910).
- sn-Glycerol 3-phosphate <=> Glycerone phosphate. sn-Glycerol 3-phosphate + NADP+ <=> Glycerone phosphate + NADPH + H+ (R00844, EC 1.1.1.94). Catalysed by glycerol-3-phosphate dehydrogenase (NAD(P)+): gpsA.
- sn-Glycerol 3-phosphate <=> Glycerone phosphate. sn-Glycerol 3-phosphate + FAD <=> Glycerone phosphate + FADH2 (R00848, EC 1.1.5.3). Catalysed by glycerol-3-phosphate dehydrogenase: glpD (CpPAT10_1870).
- D-Ribulose 5-phosphate <=> D-Xylulose 5-phosphate (R01529, EC 5.1.3.1). Catalysed by ribulose-phosphate 3-epimerase: rpe (CpPAT10_1115).
- 2-Polyprenyl-6-methoxy-1,4-benzoquinone <=> 2-Polyprenyl-3-methyl-6-methoxy-1,4-benzoquinone. 2-Polyprenyl-6-methoxy-1,4-benzoquinone + S-Adenosyl-L-methionine <=> 2-Polyprenyl-3-methyl-6-methoxy-1,4-benzoquinone + S-Adenosyl-L-homocysteine (R08774). Catalysed by demethylmenaquinone methyltransferase / 2-methoxy-6-polyprenyl-1,4-benzoquinol methylase: ubiE.
- D-Fructose 6-phosphate <=> D-Fructose 1,6-bisphosphate. ATP + D-Fructose 6-phosphate <=> ADP + D-Fructose 1,6-bisphosphate (R00756, EC 2.7.1.11). Catalysed by ATP-dependent phosphofructokinase / diphosphate-dependent phosphofructokinase: pfkA (CpPAT10_0878).
- D-Fructose 1,6-bisphosphate <=> Glycerone phosphate + D-Glyceraldehyde 3-phosphate (R01068, EC 4.1.2.13). Catalysed by fructose-bisphosphate aldolase, class II: fbaA (CpPAT10_1864).
- D-Glyceraldehyde 3-phosphate <=> Glycerone phosphate (R01015, EC 5.3.1.1). Catalysed by triosephosphate isomerase (TIM): tpiA (CpPAT10_1103).
- D-Glyceraldehyde 3-phosphate <=> 3-Phospho-D-glyceroyl phosphate. D-Glyceraldehyde 3-phosphate + Orthophosphate + NAD+ <=> 3-Phospho-D-glyceroyl phosphate + NADH + H+ (R01061, EC 1.2.1.12). Catalysed by glyceraldehyde 3-phosphate dehydrogenase (phosphorylating): gapA (CpPAT10_0693), gap (CpPAT10_1105).
- D-Glyceraldehyde 3-phosphate + D-Fructose 6-phosphate <=> D-Erythrose 4-phosphate + D-Xylulose 5-phosphate. D-Fructose 6-phosphate + D-Glyceraldehyde 3-phosphate <=> D-Erythrose 4-phosphate + D-Xylulose 5-phosphate (R01067, EC 2.2.1.1). Catalysed by transketolase: tkt (CpPAT10_1096).
- D-Glyceraldehyde 3-phosphate + Sedoheptulose 7-phosphate <=> D-Xylulose 5-phosphate + D-Ribose 5-phosphate. Sedoheptulose 7-phosphate + D-Glyceraldehyde 3-phosphate <=> D-Ribose 5-phosphate + D-Xylulose 5-phosphate (R01641, EC 2.2.1.1). Catalysed by transketolase: tkt.
- D-Ribose 5-phosphate <=> 5-Phospho-alpha-D-ribose 1-diphosphate. ATP + D-Ribose 5-phosphate <=> AMP + 5-Phospho-alpha-D-ribose 1-diphosphate (R01049, EC 2.7.6.1). Catalysed by ribose-phosphate pyrophosphokinase: prsA (CpPAT10_0703).
- D-Ribose 5-phosphate <=> D-Ribulose 5-phosphate (R01056, EC 5.3.1.6). Catalysed by ribose 5-phosphate isomerase B: rpiB (CpPAT10_1607).
- D-Glyceraldehyde 3-phosphate + Sedoheptulose 7-phosphate <=> D-Erythrose 4-phosphate + D-Fructose 6-phosphate. Sedoheptulose 7-phosphate + D-Glyceraldehyde 3-phosphate <=> D-Erythrose 4-phosphate + D-Fructose 6-phosphate (R08575, EC 2.2.1.2). Catalysed by transaldolase: tal (CpPAT10_1097).
- D-Fructose 6-phosphate <=> D-Fructose 1,6-bisphosphate. D-Fructose 1,6-bisphosphate + H2O <=> D-Fructose 6-phosphate + Orthophosphate (R00762, EC 3.1.3.11). Catalysed by fructose-1,6-bisphosphatase II: glpX (CpPAT10_0736).
- D-Fructose 6-phosphate <=> D-Fructose 1,6-bisphosphate. Diphosphate + D-Fructose 6-phosphate <=> Orthophosphate + D-Fructose 1,6-bisphosphate (R00764, EC 2.7.1.90). Catalysed by ATP-dependent phosphofructokinase / diphosphate-dependent phosphofructokinase: pfkA.
- 2-Oxoadipate <=> Glutaryl-CoA. 2-Oxoadipate + CoA + NAD+ <=> Glutaryl-CoA + CO2 + NADH + H+ (R01933, EC 1.2.1.-). Catalysed by dihydrolipoyl dehydrogenase: lpd.
- Indole <=> L-Tryptophan. L-Serine + Indole <=> L-Tryptophan + H2O (R00674, EC 4.2.1.20). Catalysed by tryptophan synthase alpha chain: trpA; tryptophan synthase beta chain: trpB.
- Propanoyl-CoA <=> (S)-Methylmalonyl-CoA. ATP + Propanoyl-CoA + HCO3- <=> ADP + Orthophosphate + (S)-Methylmalonyl-CoA (R01859, EC 6.4.1.3). Catalysed by acetyl-CoA/propionyl-CoA/long-chain acyl-CoA carboxylase, biotin carboxylase, biotin carboxyl carrier protein: accBC; propionyl-CoA/long-chain acyl-CoA carboxylase carboxyl transferase subunit: pccB1 (CpPAT10_0491), pccB2 (CpPAT10_0492); acyl-CoA carboxylase epsilon subunit: CpPAT10_0490.
- Prephenate <=> 3-(4-Hydroxyphenyl)pyruvate. Prephenate + NAD+ <=> 3-(4-Hydroxyphenyl)pyruvate + CO2 + NADH + H+ (R01728, EC 1.3.1.12). Catalysed by prephenate dehydrogenase: tyrA (CpPAT10_0132).
- Isocitrate <=> Oxalosuccinate. Isocitrate + NADP+ <=> Oxalosuccinate + NADPH + H+ (R01899, EC 1.1.1.42). Catalysed by isocitrate dehydrogenase: icd (CpPAT10_0461).
- Oxalosuccinate <=> 2-Oxoglutarate. Oxalosuccinate <=> 2-Oxoglutarate + CO2 (R00268, EC 1.1.1.42). Catalysed by isocitrate dehydrogenase: icd.
- (S)-Malate <=> Oxaloacetate. (S)-Malate + Quinone <=> Oxaloacetate + Hydroquinone (R00361, EC 1.1.5.4). Catalysed by malate dehydrogenase (quinone): mqo (CpPAT10_1290).
- (S)-Malate <=> Fumarate. (S)-Malate <=> Fumarate + H2O (R01082, EC 4.2.1.2). Catalysed by fumarate hydratase, class II: fumC (CpPAT10_0735).
- D-Glucose 1-phosphate <=> alpha-D-Glucose 6-phosphate (R00959, EC 5.4.2.2). Catalysed by phosphoglucomutase: pgm1 (CpPAT10_1690).
- alpha-D-Glucose 6-phosphate <=> beta-D-Glucose 6-phosphate (R02739, EC 5.1.3.15, 5.3.1.9). Catalysed by glucose-6-phosphate 1-epimerase: CpPAT10_2076; glucose-6-phosphate isomerase: pgi (CpPAT10_0639).
- beta-D-Glucose 6-phosphate <=> D-Glucono-1,5-lactone 6-phosphate. beta-D-Glucose 6-phosphate + NADP+ <=> D-Glucono-1,5-lactone 6-phosphate + NADPH + H+ (R02736, EC 1.1.1.363, 1.1.1.49). Catalysed by glucose-6-phosphate 1-dehydrogenase: zwf (CpPAT10_1098).
- D-Glucono-1,5-lactone 6-phosphate <=> 6-Phospho-D-gluconate. D-Glucono-1,5-lactone 6-phosphate + H2O <=> 6-Phospho-D-gluconate (R02035, EC 3.1.1.31). Catalysed by 6-phosphogluconolactonase: pgl (CpPAT10_1100).
- 6-Phospho-D-gluconate <=> D-Ribulose 5-phosphate. 6-Phospho-D-gluconate + NADP+ <=> D-Ribulose 5-phosphate + CO2 + NADPH + H+ (R01528, EC 1.1.1.44). Catalysed by 6-phosphogluconate dehydrogenase: gnd (CpPAT10_1004).
- 6-Phospho-D-gluconate <=> D-Ribulose 5-phosphate. 6-Phospho-D-gluconate + NAD+ <=> D-Ribulose 5-phosphate + CO2 + NADH + H+ (R10221, EC 1.1.1.343). Catalysed by 6-phosphogluconate dehydrogenase: gnd.
- beta-D-Glucose 6-phosphate <=> D-Glucono-1,5-lactone 6-phosphate. beta-D-Glucose 6-phosphate + NAD+ <=> D-Glucono-1,5-lactone 6-phosphate + NADH + H+ (R10907, EC 1.1.1.363). Catalysed by glucose-6-phosphate 1-dehydrogenase: zwf.
- alpha-D-Glucose 6-phosphate <=> beta-D-Fructose 6-phosphate (R02740, EC 5.3.1.9). Catalysed by glucose-6-phosphate isomerase: pgi.
- alpha-D-Glucose 6-phosphate <=> D-Fructose 6-phosphate (R13199, EC 5.3.1.9). Catalysed by glucose-6-phosphate isomerase: pgi.
- D-Glucose 1-phosphate <=> D-Glucose 6-phosphate (R08639, EC 5.4.2.2). Catalysed by phosphoglucomutase: pgm1.
- D-Glucose 6-phosphate <=> D-Glucose. ATP + D-Glucose <=> ADP + D-Glucose 6-phosphate (R00299, EC 2.7.1.2). Catalysed by glucokinase: glk (CpPAT10_1413), nanK (CpPAT10_2066).
- D-Gluconic acid <=> 6-Phospho-D-gluconate. ATP + D-Gluconic acid <=> ADP + 6-Phospho-D-gluconate (R01737, EC 2.7.1.12). Catalysed by gluconokinase: idnK (CpPAT10_0139).
- D-Glucose 6-phosphate <=> D-Fructose 6-phosphate (R00771, EC 5.3.1.9). Catalysed by glucose-6-phosphate isomerase: pgi.
- D-Glucose 6-phosphate <=> 1D-myo-Inositol 3-phosphate (R07324, EC 5.5.1.4). Catalysed by myo-inositol-1-phosphate synthase: ino1 (CpPAT10_0067).
- 1D-myo-Inositol 3-phosphate <=> myo-Inositol. 1D-myo-Inositol 3-phosphate + H2O <=> myo-Inositol + Orthophosphate (R01187, EC 3.1.3.25). Catalysed by myo-inositol-1(or 4)-monophosphatase: impA (CpPAT10_1351).
- Starch <=> D-Glucose 1-phosphate. Starch + Orthophosphate <=> Amylose + D-Glucose 1-phosphate (R02111, EC 2.4.1.1). Catalysed by glycogen phosphorylase: glgP (CpPAT10_1343); 4-alpha-glucanotransferase: malQ (CpPAT10_1534); pullulanase: pulA (CpPAT10_0702).
- Succinate <=> Fumarate. Quinone + Succinate <=> Hydroquinone + Fumarate (R02164, EC 1.3.5.1). Catalysed by succinate dehydrogenase flavoprotein subunit: sdhA (CpPAT10_0248); succinate dehydrogenase iron-sulfur subunit: sdhB (CpPAT10_0249); succinate dehydrogenase cytochrome b subunit: sdhC (CpPAT10_0247).
- Succinate <=> Succinyl-CoA. Succinyl-CoA + Acetate <=> Acetyl-CoA + Succinate (R10343, EC 2.8.3.18). Catalysed by succinyl-CoA:acetate CoA-transferase: cat1 (CpPAT10_1707).
- Fe-coproporphyrin III <=> Coproporphyrin III. Fe-coproporphyrin III + 2 H+ <=> Coproporphyrin III + Fe2+ (R11329, EC 4.99.1.9). Catalysed by protoporphyrin/coproporphyrin ferrochelatase: hemH.
- Aminofructose 6-phosphate <=> Iminoerythrose 4-phosphate. Aminofructose 6-phosphate + D-Ribose 5-phosphate <=> Iminoerythrose 4-phosphate + Sedoheptulose 7-phosphate (R06590, EC 2.2.1.1). Catalysed by transketolase: tkt.
- AMP <=> ADP. ATP + AMP <=> 2 ADP (R00127, EC 2.7.4.3). Catalysed by adenylate kinase: adk (CpPAT10_0389).
- IMP <=> 1-(5'-Phosphoribosyl)-5-formamido-4-imidazolecarboxamide. IMP + H2O <=> 1-(5'-Phosphoribosyl)-5-formamido-4-imidazolecarboxamide (R01127, EC 3.5.4.10). Catalysed by phosphoribosylaminoimidazolecarboxamide formyltransferase / IMP cyclohydrolase: purH (CpPAT10_0646).
- IMP <=> Xanthosine 5'-phosphate. IMP + NAD+ + H2O <=> Xanthosine 5'-phosphate + NADH + H+ (R01130, EC 1.1.1.205). Catalysed by IMP dehydrogenase: guaB (CpPAT10_0429), guaB2 (CpPAT10_0430).
- Xanthosine 5'-phosphate <=> Xanthine. Xanthosine 5'-phosphate + Diphosphate <=> Xanthine + 5-Phospho-alpha-D-ribose 1-diphosphate (R02142, EC 2.4.2.8). Catalysed by hypoxanthine phosphoribosyltransferase: hpt (CpPAT10_1795).
- Xanthosine 5'-phosphate <=> Xanthosine. Xanthosine 5'-phosphate + H2O <=> Xanthosine + Orthophosphate (R02719, EC 3.1.3.5). Catalysed by 5'-nucleotidase: CpPAT10_1501.
- Xanthosine <=> Xanthine. Xanthosine + Orthophosphate <=> Xanthine + alpha-D-Ribose 1-phosphate (R02297, EC 2.4.2.1). Catalysed by purine-nucleoside phosphorylase: deoD (CpPAT10_0163).
- L-Asparagine <=> L-Aspartate. L-Asparagine + H2O <=> L-Aspartate + Ammonia (R00485, EC 3.5.1.1). Catalysed by L-asparaginase: ansA (CpPAT10_0372), ansA (CpPAT10_1379).
- L-Asparagine <=> L-Aspartate. ATP + L-Aspartate + L-Glutamine + H2O <=> AMP + Diphosphate + L-Asparagine + L-Glutamate (R00578, EC 6.3.5.4). Catalysed by asparagine synthase (glutamine-hydrolysing): asnB (CpPAT10_1423).
- (S)-Lactate <=> Pyruvate. (S)-Lactate + NAD+ <=> Pyruvate + NADH + H+ (R00703, EC 1.1.1.27). Catalysed by L-lactate dehydrogenase: ldh (CpPAT10_0308), ldh (CpPAT10_1999).
- Ethanol <=> Acetaldehyde. Ethanol + NAD+ <=> Acetaldehyde + NADH + H+ (R00754, EC 1.1.1.1). Catalysed by alcohol dehydrogenase, propanol-preferring: adhA (CpPAT10_1893).
- 5-Phosphoribosylamine <=> 5-Phospho-alpha-D-ribose 1-diphosphate. 5-Phosphoribosylamine + Diphosphate + L-Glutamate <=> L-Glutamine + 5-Phospho-alpha-D-ribose 1-diphosphate + H2O (R01072, EC 2.4.2.14). Catalysed by amidophosphoribosyltransferase: purF (CpPAT10_1723).
- L-Leucine <=> 4-Methyl-2-oxopentanoate. L-Leucine + 2-Oxoglutarate <=> 4-Methyl-2-oxopentanoate + L-Glutamate (R01090, EC 2.6.1.42). Catalysed by branched-chain amino acid aminotransferase: ilvE.
- alpha-D-Glucose <=> beta-D-Glucose (R01602, EC 5.1.3.3). Catalysed by aldose 1-epimerase: yihR (CpPAT10_0804).
- beta-D-Glucose <=> beta-D-Glucose 6-phosphate. ATP + beta-D-Glucose <=> ADP + beta-D-Glucose 6-phosphate (R01600, EC 2.7.1.2). Catalysed by glucokinase: glk, nanK.
- beta-D-Glucose <=> beta-D-Glucose 6-phosphate. Polyphosphate + beta-D-Glucose <=> Polyphosphate + beta-D-Glucose 6-phosphate (R02187, EC 2.7.1.63). Catalysed by polyphosphate glucokinase: ppgk (CpPAT10_1203).
- Apo-[acyl-carrier protein] <=> Acyl-carrier protein. CoA + Apo-[acyl-carrier protein] <=> Adenosine 3',5'-bisphosphate + Acyl-carrier protein (R01625, EC 2.7.8.7). Catalysed by holo-[acyl-carrier protein] synthase: acpS (CpPAT10_1645); enterobactin synthetase component D / holo-[acyl-carrier protein] synthase: entD.
- alpha-D-Glucose <=> alpha-D-Glucose 6-phosphate. ATP + alpha-D-Glucose <=> ADP + alpha-D-Glucose 6-phosphate (R01786, EC 2.7.1.2). Catalysed by glucokinase: glk, nanK.
- alpha-D-Glucose <=> alpha-D-Glucose 6-phosphate. Polyphosphate + alpha-D-Glucose <=> Polyphosphate + alpha-D-Glucose 6-phosphate (R02189, EC 2.7.1.63). Catalysed by polyphosphate glucokinase: ppgk.
- N-Acetylornithine <=> N-Acetyl-L-glutamate 5-semialdehyde. N-Acetylornithine + 2-Oxoglutarate <=> N-Acetyl-L-glutamate 5-semialdehyde + L-Glutamate (R02283, EC 2.6.1.11). Catalysed by acetylornithine/N-succinyldiaminopimelate aminotransferase: argD (CpPAT10_0949).
- 5-Phosphoribosylamine <=> 5'-Phosphoribosylglycinamide. ATP + 5-Phosphoribosylamine + Glycine <=> ADP + Orthophosphate + 5'-Phosphoribosylglycinamide (R04144, EC 6.3.4.13). Catalysed by phosphoribosylamine---glycine ligase: purD (CpPAT10_1738).
- 5'-Phosphoribosylglycinamide <=> 5'-Phosphoribosyl-N-formylglycinamide. 10-Formyltetrahydrofolate + 5'-Phosphoribosylglycinamide <=> Tetrahydrofolate + 5'-Phosphoribosyl-N-formylglycinamide (R04325, EC 2.1.2.2). Catalysed by phosphoribosylglycinamide formyltransferase 1: purN (CpPAT10_0645).
- 5'-Phosphoribosyl-N-formylglycinamide <=> 2-(Formamido)-N1-(5'-phosphoribosyl)acetamidine. ATP + 5'-Phosphoribosyl-N-formylglycinamide + L-Glutamine + H2O <=> ADP + Orthophosphate + 2-(Formamido)-N1-(5'-phosphoribosyl)acetamidine + L-Glutamate (R04463, EC 6.3.5.3). Catalysed by phosphoribosylformylglycinamidine synthase subunit PurS: purS (CpPAT10_1730); phosphoribosylformylglycinamidine synthase subunit PurQ / glutaminase: purQ; phosphoribosylformylglycinamidine synthase subunit PurL: purL (CpPAT10_1728).
- 2-(Formamido)-N1-(5'-phosphoribosyl)acetamidine <=> Aminoimidazole ribotide. ATP + 2-(Formamido)-N1-(5'-phosphoribosyl)acetamidine <=> ADP + Orthophosphate + Aminoimidazole ribotide (R04208, EC 6.3.3.1). Catalysed by phosphoribosylformylglycinamidine cyclo-ligase: purM (CpPAT10_1722).
- Aminoimidazole ribotide <=> 5-Carboxyamino-1-(5-phospho-D-ribosyl)imidazole. ATP + Aminoimidazole ribotide + HCO3- <=> ADP + Orthophosphate + 5-Carboxyamino-1-(5-phospho-D-ribosyl)imidazole (R07404, EC 6.3.4.18). Catalysed by 5-(carboxyamino)imidazole ribonucleotide synthase: purK (CpPAT10_0495).
- 5-Carboxyamino-1-(5-phospho-D-ribosyl)imidazole <=> 1-(5-Phospho-D-ribosyl)-5-amino-4-imidazolecarboxylate (R07405, EC 5.4.99.18). Catalysed by 5-(carboxyamino)imidazole ribonucleotide mutase: purE (CpPAT10_0496).
- 1-(5-Phospho-D-ribosyl)-5-amino-4-imidazolecarboxylate <=> 1-(5'-Phosphoribosyl)-5-amino-4-(N-succinocarboxamide)-imidazole. ATP + 1-(5-Phospho-D-ribosyl)-5-amino-4-imidazolecarboxylate + L-Aspartate <=> ADP + Orthophosphate + 1-(5'-Phosphoribosyl)-5-amino-4-(N-succinocarboxamide)-imidazole (R04591, EC 6.3.2.6). Catalysed by phosphoribosylaminoimidazole-succinocarboxamide synthase: purC (CpPAT10_1734).
- 1-(5'-Phosphoribosyl)-5-amino-4-(N-succinocarboxamide)-imidazole <=> 1-(5'-Phosphoribosyl)-5-amino-4-imidazolecarboxamide. 1-(5'-Phosphoribosyl)-5-amino-4-(N-succinocarboxamide)-imidazole <=> Fumarate + 1-(5'-Phosphoribosyl)-5-amino-4-imidazolecarboxamide (R04559, EC 4.3.2.2). Catalysed by adenylosuccinate lyase: purB (CpPAT10_1735).
- 1-(5'-Phosphoribosyl)-5-amino-4-imidazolecarboxamide <=> 1-(5'-Phosphoribosyl)-5-formamido-4-imidazolecarboxamide. 10-Formyltetrahydrofolate + 1-(5'-Phosphoribosyl)-5-amino-4-imidazolecarboxamide <=> Tetrahydrofolate + 1-(5'-Phosphoribosyl)-5-formamido-4-imidazolecarboxamide (R04560, EC 2.1.2.3). Catalysed by phosphoribosylaminoimidazolecarboxamide formyltransferase / IMP cyclohydrolase: purH.
- 5'-Phosphoribosylglycinamide <=> 5'-Phosphoribosyl-N-formylglycinamide. Formate + ATP + 5'-Phosphoribosylglycinamide <=> ADP + Orthophosphate + 5'-Phosphoribosyl-N-formylglycinamide (R06974, EC 6.3.1.21). Catalysed by phosphoribosylglycinamide formyltransferase 2: purT (CpPAT10_1839).
- 2-Octaprenyl-6-methoxy-1,4-benzoquinone <=> 2-Octaprenyl-3-methyl-6-methoxy-1,4-benzoquinone. 2-Octaprenyl-6-methoxy-1,4-benzoquinone + S-Adenosyl-L-methionine <=> 2-Octaprenyl-3-methyl-6-methoxy-1,4-benzoquinone + S-Adenosyl-L-homocysteine (R04990). Catalysed by demethylmenaquinone methyltransferase / 2-methoxy-6-polyprenyl-1,4-benzoquinol methylase: ubiE.
- Very-long-chain acyl-CoA <=> Very-long-chain alpha-carboxyacyl-CoA. ATP + Very-long-chain acyl-CoA + HCO3- <=> ADP + Orthophosphate + Very-long-chain alpha-carboxyacyl-CoA (R13256, EC 6.4.1.-). Catalysed by acetyl-CoA/propionyl-CoA/long-chain acyl-CoA carboxylase, biotin carboxylase, biotin carboxyl carrier protein: accBC; long-chain acyl-CoA carboxylase carboxyl transferase subunit: accD (CpPAT10_1957); propionyl-CoA/long-chain acyl-CoA carboxylase carboxyl transferase subunit: pccB1, pccB2; acyl-CoA carboxylase epsilon subunit: CpPAT10_0490.
- Meromycolic acid <=> Meromycoloyl-[acp Pks13]. ATP + Meromycolic acid + Acyl-carrier protein <=> AMP + Diphosphate + Meromycoloyl-[acp Pks13] (R13274, EC 6.2.1.-). Catalysed by fatty acyl-AMP ligase FadD32: fadD32 (CpPAT10_1959).
- Trehalose mycolic-beta-ketoester <=> Trehalose monomycolate. Trehalose monomycolate + NADP+ <=> Trehalose mycolic-beta-ketoester + NADPH + H+ (R13276). Catalysed by mycolic acid reductase: CpPAT10_1635.
- Trehalose monomycolate <=> Trehalose dimycolate + alpha,alpha-Trehalose. 2 Trehalose monomycolate <=> alpha,alpha-Trehalose + Trehalose dimycolate (R13277, EC 2.3.1.122). Catalysed by diacylglycerol O-acyltransferase / trehalose O-mycolyltransferase / mycolyltransferase Ag85: cmtB.
- Links Sinigrin and Sinigrin-6-phosphate. Sinigrin + Protein N(pi)-phospho-L-histidine <=> Sinigrin-6-phosphate + Protein histidine (R13791, EC 2.7.1.-). Catalysed by beta-glucoside PTS system EIICBA component: ptsG (CpPAT10_0931).
- UDP-glucose <=> D-Glucose 1-phosphate. UTP + D-Glucose 1-phosphate <=> Diphosphate + UDP-glucose (R00289, EC 2.7.7.9). Catalysed by UTP--glucose-1-phosphate uridylyltransferase: galU (CpPAT10_0668).
- Sucrose <=> D-Fructose. Sucrose + H2O <=> D-Fructose + D-Glucose (R00801, EC 3.2.1.26). Catalysed by beta-fructofuranosidase: scrB (CpPAT10_0784).
- UDP-glucose <=> alpha,alpha'-Trehalose 6-phosphate. UDP-glucose + alpha-D-Glucose 6-phosphate <=> UDP + alpha,alpha'-Trehalose 6-phosphate (R02737, EC 2.4.1.15). Catalysed by trehalose 6-phosphate synthase: otsA (CpPAT10_1753).
- alpha,alpha'-Trehalose 6-phosphate <=> alpha,alpha-Trehalose. alpha,alpha'-Trehalose 6-phosphate + H2O <=> alpha,alpha-Trehalose + Orthophosphate (R02778, EC 3.1.3.12). Catalysed by trehalose 6-phosphate phosphatase: otsB (CpPAT10_1755).
- Prephytoene diphosphate <=> all-trans-Phytoene + Diphosphate (R07270, EC 2.5.1.32). Catalysed by 15-cis-phytoene synthase: crtB.
- Enzyme N6-(dihydrolipoyl)lysine + NAD+ <=> Enzyme N6-(lipoyl)lysine + NADH + H+ (R07618, EC 1.8.1.4). Catalysed by dihydrolipoyl dehydrogenase: lpd.

## Other genes on the map
- ppsA (CpPAT10_1958): Phthiocerol synthesis polyketide synthase type I PpsA [K12437]

This pathway is Biosynthesis of secondary metabolites - Corynebacterium pseudotuberculosis PAT10.
KEGG pathway cpz01110

## Modules complete in this genome
- Cysteine biosynthesis, serine => cysteine (M00021)
- Shikimate pathway, phosphoenolpyruvate + erythrose-4P => chorismate (M00022)
- Tryptophan biosynthesis, chorismate => tryptophan (M00023)
- C10-C20 isoprenoid biosynthesis, bacteria (M00364)
- C10-C20 isoprenoid biosynthesis, archaea (M00365)
- Histidine biosynthesis, PRPP => histidine (M00026)
- Threonine biosynthesis, aspartate => homoserine => threonine (M00018)
- C5 isoprenoid biosynthesis, non-mevalonate pathway (M00096)
- Leucine biosynthesis, 2-oxoisovalerate => 2-oxoisocaproate (M00432)
- dTDP-L-Rha biosynthesis, Glc-1P => dTDP-L-Rha (M00793)
